KBase model GCF_000284115.1: Ubiquinone and other terpenoid-quinone biosynthesis
Organism: Phycisphaera mikurensis NBRC 102666
12 reactions and 7 genes.
The model file names no subsystems; reactions are grouped by the subsystem or pathway that their identifiers have in BiGG, VMH, KEGG or MetaCyc, so a group may be only a fragment of its pathway.

1. L-Tyrosine:2-oxoglutarate aminotransferase, EC 2.6.1.1, 2.6.1.5, 2.6.1.57
   2-Oxoglutarate + L-Tyrosine ⇌ L-Glutamate + p-hydroxyphenylpyruvate  (cytosol)
   Genes: (PSMK_RS09975 and PSMK_RS10505 and PSMK_RS04390 and PSMK_RS07715 and PSMK_RS04220) or PSMK_RS10625

2. Chorismate hydroxymutase, EC 5.4.4.2, 5.4.99.6
   Chorismate → Isochorismate  (cytosol)

3. all-trans-octaprenyl-diphosphate:4-hydroxybenzoate 3-octaprenyltransferase, EC 2.5.1.-, 2.5.1.39
   4-Hydroxybenzoate + Farnesylfarnesylgeraniol → PPi + H+ + 3-Octaprenyl-4-hydroxybenzoate  (cytosol)

4. 3-octaprenyl-4-hydroxybenzoate carboxy-lyase, EC 4.1.1.-
   H+ + 3-Octaprenyl-4-hydroxybenzoate → CO2 + 2-Octaprenylphenol  (cytosol)

5. rxn03394, EC 1.14.13.-
   NADPH + O2 + H+ + 2-Octaprenylphenol → H2O + NADP + 2-Octaprenyl-6-hydroxyphenol  (cytosol)
   Genes: PSMK_RS03515

6. S-adenosyl-L-methionine:3-(all-trans-octaprenyl)benzene-1,2-diol 2-O-methyltransferase, EC 2.1.1.222
   S-Adenosyl-L-methionine + 2-Octaprenyl-6-hydroxyphenol → S-Adenosyl-homocysteine + H+ + 2-Octaprenyl-6-methoxyphenol  (cytosol)

7. rxn03397_c0, EC 2.1.1.201
   S-Adenosyl-L-methionine + 2-Octaprenyl-6-methoxy-1,4-benzoquinone → S-Adenosyl-homocysteine + H+ + 2-Octaprenyl-3-methyl-6-methoxy-1,4-benzoquinone  (cytosol)

8. 2-Octaprenyl-3-methyl-6-methoxy-1,4-benzoquinone ,NADPH2:oxygen oxidoreductase, EC 1.14.13.-
   NADPH + O2 + H+ + 2-Octaprenyl-3-methyl-6-methoxy-1,4-benzoquinone → H2O + NADP + 2-Octaprenyl-3-methyl-5-hydroxy-6-methoxy-1,4-benzoquinone  (cytosol)

9. 3-demethylubiquinone-9 3-o-methyltransferase, EC 2.1.1.64
   S-Adenosyl-L-methionine + 2-Octaprenyl-3-methyl-5-hydroxy-6-methoxy-1,4-benzoquinone → S-Adenosyl-homocysteine + H+ + Ubiquinone-8  (cytosol)

10. (1R,6R)-6-hydroxy-2-succinylcyclohexa-2,4-diene-1-carboxylate hydrolyase (2-succinylbenzoate-forming), EC 4.2.1.113
   SHCHC → H2O + Succinylbenzoate  (cytosol)

11. O-Succinylbenzoate:CoA ligase (AMP-forming), EC 6.2.1.26
   ATP + CoA + Succinylbenzoate → PPi + AMP + H+ + Succinylbenzoyl-CoA  (cytosol)

12. O-Succinylbenzoyl-CoA 1,4-dihydroxy-2-naphthoate-lyase, EC 4.1.3.36
   Succinylbenzoyl-CoA → CoA + 1-4-Dihydroxy-2-naphthoate  (cytosol)

Genes: PSMK_RS09975, PSMK_RS10505, PSMK_RS04390, PSMK_RS07715, PSMK_RS04220, PSMK_RS10625, PSMK_RS03515